# Monobactam biosynthesis - Rhodococcus sp. W8901
KEGG pathway rhwq00261
Organism: Rhodococcus sp. W8901 (Prokaryotes > Bacteria > Actinomycetota > Rhodococcus)
Projected from a reference pathway through KEGG orthologs, so not all of it need apply to this organism.
Only part of this genome's gene assignments is listed here.
Class: Metabolism > Biosynthesis of other secondary metabolites

Reactions
- Sulfate => Adenylyl sulfate. ATP + Sulfate <=> Diphosphate + Adenylyl sulfate (R00529, EC 2.7.7.4). Catalysed by bifunctional enzyme CysN/CysC: cysN (HUN07_01450), cysC (HUN07_10045).
